blankName (QuantitativeBiology/ai-hackathon-humangem): Omega-6 fatty acid metabolism
Organism: Homo sapiens
59 reactions and 38 genes.

1. linoleoyl-CoA,ferrocytochrome b5:oxygen oxidoreductase (6,7 cis-dehydrogenating) (MAR02368), EC 1.14.19.3
   H+ + linoleoyl-CoA + NADPH + O2 -> gamma-linolenoyl-CoA + 2 H2O + NADP+  (cytosol)
   Genes: FADS2 or FADS1 or FADS3

2. MAR02371, EC 2.3.1.199
   gamma-linolenoyl-CoA + H+ + malonyl-CoA -> 3-oxo-dihomo-gamma-linolenoyl-CoA + CO2 + CoA  (cytosol)
   Genes: ELOVL5 or ELOVL1 or ELOVL4 or ELOVL3 or ELOVL7 or ELOVL6 or ELOVL2
   Evidence: PMID 10970790, 10970790

3. MAR02374
   3-oxo-dihomo-gamma-linolenoyl-CoA + H+ + NADPH -> 3(S)-hydroxy-dihomo-gamma-linolenoyl-CoA + NADP+  (cytosol)

4. MAR02376
   3(S)-hydroxy-dihomo-gamma-linolenoyl-CoA -> H2O + trans-2-cis,cis,cis-8,11,14-eicosatetraenoyl-CoA  (cytosol)

5. MAR02378, EC 1.3.1.93
   H+ + NADPH + trans-2-cis,cis,cis-8,11,14-eicosatetraenoyl-CoA -> dihomo-gamma-linolenoyl-CoA + NADP+  (cytosol)
   Genes: TECR or TECRL
   Evidence: PMID 10970790, 10970790

6. MAR02380, EC 1.14.19.-
   dihomo-gamma-linolenoyl-CoA + H+ + NADPH + O2 -> arachidonyl-CoA + 2 H2O + NADP+  (cytosol)
   Genes: FADS2 or FADS1 or FADS3

7. MAR02383, EC 2.3.1.199
   arachidonyl-CoA + H+ + malonyl-CoA -> 3-oxo-docosa-7,10,13,16-all-cis-tetraenoyl-CoA + CO2 + CoA  (cytosol)
   Genes: ELOVL5 or ELOVL1 or ELOVL4 or ELOVL3 or ELOVL7 or ELOVL6 or ELOVL2
   Evidence: PMID 10970790, 10970790

8. MAR02387, EC 1.1.1.330
   3-oxo-docosa-7,10,13,16-all-cis-tetraenoyl-CoA + H+ + NADPH -> 3(S)-hydroxy-docosa-7,10,13,16-all-cis-tetraenoyl-CoA + NADP+  (cytosol)
   Genes: HSD17B12
   Evidence: PMID 10970790, 10970790

9. MAR02389, EC 4.2.1.134
   3(S)-hydroxy-docosa-7,10,13,16-all-cis-tetraenoyl-CoA -> (2E,7Z,10Z,13Z,16Z)-docosapentaenoyl-CoA + H2O  (cytosol)
   Genes: HACD3 or HIGD2A or HACD1 or HACD4 or HACD2
   Evidence: PMID 10970790, 10970790

10. MAR02391
   (2E,7Z,10Z,13Z,16Z)-docosapentaenoyl-CoA + H+ + NADPH -> (7Z,10Z,13Z,16Z)-docosatetraenoyl-CoA + NADP+  (cytosol)

11. MAR02393
   (7Z,10Z,13Z,16Z)-docosatetraenoyl-CoA + H+ + NADPH + O2 -> (4Z,7Z,10Z,13Z,16Z)-docosapentaenoyl-CoA + 2 H2O + NADP+  (cytosol)

12. MAR02395, EC 2.3.1.199
   (7Z,10Z,13Z,16Z)-docosatetraenoyl-CoA + H+ + malonyl-CoA -> 3-oxo-tetracosa-9,12,15,18-all-cis-tetraenoyl-CoA + CO2 + CoA  (cytosol)
   Genes: ELOVL5 or ELOVL1 or ELOVL4 or ELOVL3 or ELOVL7 or ELOVL6 or ELOVL2

13. MAR02397, EC 1.1.1.330
   3-oxo-tetracosa-9,12,15,18-all-cis-tetraenoyl-CoA + H+ + NADPH -> 3(S)-hydroxy-tetracosa-12,15,18,21-all-cis-tetraenoyl-CoA + NADP+  (cytosol)
   Genes: HSD17B12
   Evidence: PMID 10970790, 10970790

14. MAR02399, EC 4.2.1.134
   3(S)-hydroxy-tetracosa-12,15,18,21-all-cis-tetraenoyl-CoA -> 2-trans-9,12,15,18-all-cis-tetracosapentaenoyl-CoA + H2O  (cytosol)
   Genes: HACD3 or HIGD2A or HACD1 or HACD4 or HACD2
   Evidence: PMID 10970790, 10970790

15. MAR02401, EC 1.3.1.93
   2-trans-9,12,15,18-all-cis-tetracosapentaenoyl-CoA + H+ + NADPH -> (9Z,12Z,15Z,18Z)-tetracosatetraenoyl-CoA + NADP+  (cytosol)
   Genes: TECR or TECRL
   Evidence: PMID 10970790, 10970790, 10970790

16. MAR02403
   (9Z,12Z,15Z,18Z)-tetracosatetraenoyl-CoA + H+ + NADPH + O2 -> (6Z,9Z,12Z,15Z,18Z)-tetracosapentaenoyl-CoA + 2 H2O + NADP+  (cytosol)

17. MAR02415, EC 2.3.1.199
   dihomo-gamma-linolenoyl-CoA + H+ + malonyl-CoA -> 3-oxo-docosa-cis,cis,cis-10,13,16-trienoyl-CoA + CO2 + CoA  (cytosol)
   Genes: ELOVL5 or ELOVL1 or ELOVL4 or ELOVL3 or ELOVL7 or ELOVL6 or ELOVL2
   Evidence: PMID 10970790, 10970790

18. MAR02417, EC 1.1.1.330
   3-oxo-docosa-cis,cis,cis-10,13,16-trienoyl-CoA + H+ + NADPH -> 3(S)-hydroxy-10,13,16-all-cis-docosatrienoyl-CoA + NADP+  (cytosol)
   Genes: HSD17B12
   Evidence: PMID 10970790, 10970790

19. MAR02419, EC 4.2.1.134
   3(S)-hydroxy-10,13,16-all-cis-docosatrienoyl-CoA -> H2O + trans,cis,cis,cis-2,10,13,16-docosatetraenoyl-CoA  (cytosol)
   Genes: HACD3 or HIGD2A or HACD1 or HACD4 or HACD2
   Evidence: PMID 10970790, 10970790

20. MAR02421, EC 1.3.1.93
   H+ + NADPH + trans,cis,cis,cis-2,10,13,16-docosatetraenoyl-CoA -> 10,13,16-docosatrienoyl-CoA + NADP+  (cytosol)
   Genes: TECR or TECRL
   Evidence: PMID 10970790, 10970790

21. MAR02408, EC 1.3.3.6
   (6Z,9Z,12Z,15Z,18Z)-tetracosapentaenoyl-CoA + FAD -> FADH2 + trans-2-all-cis-6,9,12,15,18-tetracosahexaenoyl-CoA  (peroxisome)
   Genes: ACOX3 or ACOX1
   Evidence: PMID 11734209, 11734209

22. MAR02409, EC 4.2.1.17
   H2O + trans-2-all-cis-6,9,12,15,18-tetracosahexaenoyl-CoA -> 3(S)-hydroxy-tetracosa-6,9,12,15,18-all-cis-pentaenoyl-CoA  (peroxisome)
   Genes: HADHA and EHHADH and ECI1 and ECI2
   Evidence: PMID 11734209, 11734209

23. MAR02410, EC 1.1.1.35, 1.1.1.211
   3(S)-hydroxy-tetracosa-6,9,12,15,18-all-cis-pentaenoyl-CoA + NAD+ -> 3-oxo-all-cis-6,9,12,15,18-tetracosapentaenoyl-CoA + H+ + NADH  (peroxisome)
   Genes: ACAA1 and EHHADH and HSD17B4
   Evidence: PMID 11734209, 11734209

24. (4Z,7Z,10Z,13Z,16Z)-docosapentaenoyl-CoA:acetyl-CoA C-acyltransferase (MAR02411), EC 2.3.1.16
   3-oxo-all-cis-6,9,12,15,18-tetracosapentaenoyl-CoA + CoA -> (4Z,7Z,10Z,13Z,16Z)-docosapentaenoyl-CoA + acetyl-CoA  (peroxisome)
   Genes: ACAA1 and MYO5B
   Evidence: PMID 11734209, 11734209

25. MAR03469, EC 2.3.1.16
   (4Z,7Z,10Z)-hexadecatrienoyl-CoA + acetyl-CoA <-> 3-oxo-(6Z,9Z,12Z)-octadecatrienoyl-CoA + CoA  (peroxisome)
   Genes: ACAA1 and MYO5B
   Evidence: PMID 10407780, 7775433

26. MAR03468, EC 1.1.1.35, 1.1.1.211
   3(S)-hydroxy-(6Z,9Z,12Z)-octadecatrienoyl-CoA + NAD+ <-> 3-oxo-(6Z,9Z,12Z)-octadecatrienoyl-CoA + H+ + NADH  (peroxisome)
   Genes: ACAA1 and EHHADH and HSD17B4
   Evidence: PMID 10407780, 7775433

27. MAR02423, EC 2.3.1.199
   H+ + linoleoyl-CoA + malonyl-CoA -> 3-oxoeicosa-cis,cis-11,14-dienoyl-CoA + CO2 + CoA  (cytosol)
   Genes: ELOVL5 or ELOVL1 or ELOVL4 or ELOVL3 or ELOVL7 or ELOVL6 or ELOVL2
   Evidence: PMID 10970790, 10970790

28. MAR02426, EC 1.1.1.330
   3-oxoeicosa-cis,cis-11,14-dienoyl-CoA + H+ + NADPH -> (3S)-hydroxy-eicosa-cis,cis-11,14-dienoyl-CoA + NADP+  (cytosol)
   Genes: HSD17B12
   Evidence: PMID 10970790, 10970790

29. MAR02428, EC 4.2.1.134
   (3S)-hydroxy-eicosa-cis,cis-11,14-dienoyl-CoA -> H2O + trans,cis,cis-2,11,14-eicosatrienoyl-CoA  (cytosol)
   Genes: HACD3 or HIGD2A or HACD1 or HACD4 or HACD2
   Evidence: PMID 10970790, 10970790

30. MAR02430, EC 1.3.1.93
   H+ + NADPH + trans,cis,cis-2,11,14-eicosatrienoyl-CoA -> (11Z,14Z)-eicosadienoyl-CoA + NADP+  (cytosol)
   Genes: TECR or TECRL
   Evidence: PMID 10970790, 10970790

31. MAR02433, EC 2.3.1.199
   (11Z,14Z)-eicosadienoyl-CoA + H+ + malonyl-CoA -> 3-oxodocasa-cis,cis-13,16-dienoyl-CoA + CO2 + CoA  (cytosol)
   Genes: ELOVL5 or ELOVL1 or ELOVL4 or ELOVL3 or ELOVL7 or ELOVL6 or ELOVL2
   Evidence: PMID 10970790, 10970790

32. MAR02434, EC 1.1.1.330
   3-oxodocasa-cis,cis-13,16-dienoyl-CoA + H+ + NADPH -> (3S)-hydroxy-docasa-cis,cis-13,16-dienoyl-CoA + NADP+  (cytosol)
   Genes: HSD17B12
   Evidence: PMID 10970790, 10970790

33. MAR02435, EC 4.2.1.134
   (3S)-hydroxy-docasa-cis,cis-13,16-dienoyl-CoA -> H2O + trans,cis,cis-2,13,16-docasatrienoyl-CoA  (cytosol)
   Genes: HACD3 or HIGD2A or HACD1 or HACD4 or HACD2
   Evidence: PMID 10970790, 10970790

34. MAR02436, EC 1.3.1.93
   H+ + NADPH + trans,cis,cis-2,13,16-docasatrienoyl-CoA -> (13Z,16Z)-docosadienoyl-CoA + NADP+  (cytosol)
   Genes: TECR or TECRL
   Evidence: PMID 10970790, 10970790

35. MAR03444, EC 1.3.8.7, 1.3.8.8, 1.3.8.9, 1.3.99.-
   arachidonyl-CoA + FAD -> 2-trans-cis,cis,cis,cis-4,8,11,14-eicosapentaenoyl-CoA + FADH2  (mitochondria)
   Genes: ACADVL or ACADL or ACADM or ACAD9
   Evidence: PMID 10407780, 7775433

36. MAR03445, EC 5.3.3.8
   2-trans-cis,cis,cis,cis-4,8,11,14-eicosapentaenoyl-CoA -> trans-3-cis-5,8,11,14-eicosapentaenoyl-CoA  (mitochondria)
   Genes: ECI1 or ECI2
   Evidence: PMID 7775433, 10407780, 7775433, 10407780

37. MAR03446, EC 1.3.1.34
   2-trans-cis,cis,cis,cis-4,8,11,14-eicosapentaenoyl-CoA + H+ + NADPH -> NADP+ + trans-3-cis-8,11,14-eicosatetraenoyl-CoA  (mitochondria)
   Genes: DECR1
   Evidence: PMID 10407780, 7775433

38. MAR03447, EC 5.3.3.8, 5.3.3.-
   trans-3-cis-8,11,14-eicosatetraenoyl-CoA -> trans-2-cis,cis,cis-8,11,14-eicosatetraenoyl-CoA  (mitochondria)
   Genes: ECH1 or ECI1 or ECI2
   Evidence: PMID 10407780, 7775433

39. MAR03449, EC 4.2.1.17
   H2O + trans-2-cis,cis,cis-8,11,14-eicosatetraenoyl-CoA -> 3(S)-hydroxy-dihomo-gamma-linolenoyl-CoA  (mitochondria)
   Genes: HADHA
   Evidence: PMID 7775433, 10407780, 10970790, 10970790

40. MAR03450, EC 1.1.1.35, 1.1.1.211
   3(S)-hydroxy-dihomo-gamma-linolenoyl-CoA + NAD+ -> 3-oxo-dihomo-gamma-linolenoyl-CoA + H+ + NADH  (mitochondria)
   Genes: HSD17B10 and HADHA and HADH
   Evidence: PMID 7775433, 10407780, 10970790, 10970790

41. MAR03448, EC 1.3.8.7, 1.3.8.8, 1.3.8.9, 1.3.99.-
   dihomo-gamma-linolenoyl-CoA + FAD -> FADH2 + trans-2-cis,cis,cis-8,11,14-eicosatetraenoyl-CoA  (mitochondria)
   Genes: ACADVL or ACADL or ACADM or ACAD9

42. MAR03452, EC 1.3.8.7, 1.3.8.8, 1.3.8.9, 1.3.99.-
   FAD + gamma-linolenoyl-CoA -> (2E,6Z,9Z,12Z)-octadecatetraenoyl-CoA + FADH2  (mitochondria)
   Genes: ACADVL or ACADL or ACADM or ACAD9
   Evidence: PMID 10407780, 7775433

43. MAR03453, EC 4.2.1.17
   (2E,6Z,9Z,12Z)-octadecatetraenoyl-CoA + H2O -> 3(S)-hydroxy-(6Z,9Z,12Z)-octadecatrienoyl-CoA  (mitochondria)
   Genes: HADHA
   Evidence: PMID 10407780, 7775433

44. MAR03454, EC 1.1.1.35, 1.1.1.211
   3(S)-hydroxy-(6Z,9Z,12Z)-octadecatrienoyl-CoA + NAD+ <-> 3-oxo-(6Z,9Z,12Z)-octadecatrienoyl-CoA + H+ + NADH  (mitochondria)
   Genes: HSD17B10 and HADHA and HADH
   Evidence: PMID 10407780, 7775433

45. MAR03455, EC 2.3.1.16, 1.1.1.211
   (4Z,7Z,10Z)-hexadecatrienoyl-CoA + acetyl-CoA <-> 3-oxo-(6Z,9Z,12Z)-octadecatrienoyl-CoA + CoA  (mitochondria)
   Genes: HADHA and HADHB and ACAA2
   Evidence: PMID 10407780, 7775433

46. MAR03456, EC 1.3.8.7, 1.3.8.8, 1.3.8.9, 1.3.99.-
   (4Z,7Z,10Z)-hexadecatrienoyl-CoA + O2 -> (2E,4Z,7Z,10Z)-hexadecatetraenoyl-CoA + H2O2  (mitochondria)
   Genes: ACADVL or ACADL or ACADM or ACAD9
   Evidence: PMID 10407780, 7775433

47. MAR03457, EC 1.3.1.34
   (2E,4Z,7Z,10Z)-hexadecatetraenoyl-CoA + H+ + NADPH <-> (3Z,7Z,10Z)-hexadecatrienoyl-CoA + NADP+  (mitochondria)
   Genes: DECR1
   Evidence: PMID 10407780, 7775433

48. MAR03458, EC 5.3.3.8
   (3Z,7Z,10Z)-hexadecatrienoyl-CoA -> trans,cis,cis-2,7,10-hexadecatrienoyl-CoA  (mitochondria)
   Genes: ECI1 or ECI2
   Evidence: PMID 10407780, 7775433

49. MAR03459, EC 1.3.3.6
   arachidonyl-CoA + FAD -> 2-trans-cis,cis,cis,cis-4,8,11,14-eicosapentaenoyl-CoA + FADH2  (peroxisome)
   Genes: ACOX3 or ACOX1
   Evidence: PMID 10407780, 7775433

50. MAR03460, EC 5.3.3.8
   2-trans-cis,cis,cis,cis-4,8,11,14-eicosapentaenoyl-CoA -> trans-3-cis-5,8,11,14-eicosapentaenoyl-CoA  (peroxisome)
   Genes: HADHA and EHHADH and ECI1 and ECI2
   Evidence: PMID 7775433, 10407780, 7775433, 10407780

51. MAR03461, EC 1.3.1.34
   2-trans-cis,cis,cis,cis-4,8,11,14-eicosapentaenoyl-CoA + H+ + NADPH -> NADP+ + trans-3-cis-8,11,14-eicosatetraenoyl-CoA  (peroxisome)
   Genes: DECR2
   Evidence: PMID 10407780, 7775433

52. MAR03462, EC 5.3.3.8
   trans-3-cis-8,11,14-eicosatetraenoyl-CoA -> trans-2-cis,cis,cis-8,11,14-eicosatetraenoyl-CoA  (peroxisome)
   Genes: HADHA and EHHADH and ECI1 and ECI2
   Evidence: PMID 10407780, 7775433

53. MAR03463, EC 4.2.1.17
   H2O + trans-2-cis,cis,cis-8,11,14-eicosatetraenoyl-CoA -> 3(S)-hydroxy-dihomo-gamma-linolenoyl-CoA  (peroxisome)
   Genes: HADHA and EHHADH and ECI1 and ECI2
   Evidence: PMID 7775433, 10407780, 10970790, 10970790

54. MAR03464, EC 1.1.1.35, 1.1.1.211
   3(S)-hydroxy-dihomo-gamma-linolenoyl-CoA + NAD+ -> 3-oxo-dihomo-gamma-linolenoyl-CoA + H+ + NADH  (peroxisome)
   Genes: ACAA1 and EHHADH and HSD17B4
   Evidence: PMID 7775433, 10407780, 10970790, 10970790

55. MAR03466, EC 1.3.3.6
   FAD + gamma-linolenoyl-CoA -> (2E,6Z,9Z,12Z)-octadecatetraenoyl-CoA + FADH2  (peroxisome)
   Genes: ACOX3 or ACOX1
   Evidence: PMID 10407780, 7775433

56. MAR03467, EC 4.2.1.17
   (2E,6Z,9Z,12Z)-octadecatetraenoyl-CoA + H2O -> 3(S)-hydroxy-(6Z,9Z,12Z)-octadecatrienoyl-CoA  (peroxisome)
   Genes: HADHA and EHHADH and ECI1 and ECI2
   Evidence: PMID 10407780, 7775433

57. MAR03470, EC 1.3.3.6
   (4Z,7Z,10Z)-hexadecatrienoyl-CoA + FAD -> (2E,4Z,7Z,10Z)-hexadecatetraenoyl-CoA + FADH2  (peroxisome)
   Genes: ACOX3 or ACOX1
   Evidence: PMID 10407780, 7775433

58. MAR03471, EC 1.3.1.34
   (2E,4Z,7Z,10Z)-hexadecatetraenoyl-CoA + H+ + NADPH <-> (3Z,7Z,10Z)-hexadecatrienoyl-CoA + NADP+  (peroxisome)
   Genes: DECR2
   Evidence: PMID 10407780, 7775433

59. MAR03472, EC 5.3.3.8
   (3Z,7Z,10Z)-hexadecatrienoyl-CoA -> trans,cis,cis-2,7,10-hexadecatrienoyl-CoA  (peroxisome)
   Genes: HADHA and EHHADH and ECI1 and ECI2
   Evidence: PMID 10407780, 7775433